D-Alanine metabolism in Bifidobacterium longum subsp. infantis ATCC 15697 = JCM 1222 = DSM 20088
Subsystem of BI_AH_community (m-3-lab/giFBA), a genome-scale metabolic model of Bifidobacterium longum subsp. infantis ATCC 15697 = JCM 1222 = DSM 20088. It holds 4 reactions and 4 genes.
The model file names no subsystems; reactions are grouped by the subsystem or pathway that their identifiers have in BiGG, VMH, KEGG or MetaCyc, so a group may be only a fragment of its pathway.

1. Alanine Racemase (ALAR__BI), EC 5.1.1.1
   L-alanine ⇌ D-alanine  (c__BI)
   Genes: 391904.8.2077.peg

2. D-alanine--D-alanine ligase (EC 6.3.2.4) (ALAALA__BI)
   2 D-alanine + ATP → D-Alanyl-D-alanine + ADP + H+ + phosphate  (c__BI)
   Genes: 391904.5.peg.319

3. Alanine Racemase (ALAR__AH), EC 5.1.1.1
   L-alanine ⇌ D-alanine  (c__AH)
   Genes: 411469.3.518.peg

4. D-alanine--D-alanine ligase (EC 6.3.2.4) (ALAALA__AH)
   2 D-alanine + ATP → D-Alanyl-D-alanine + ADP + H+ + phosphate  (c__AH)
   Genes: 411469.3.peg.2144

Genes: 391904.5.peg.319, 391904.8.2077.peg, 411469.3.peg.2144, 411469.3.518.peg